Phenylalanine, tyrosine and tryptophan biosynthesis in Mycoplasmoides genitalium G37
Subsystem of KBase model GCF_000027325.1, a genome-scale metabolic model of Mycoplasmoides genitalium G37. It holds 4 reactions.
The model file names no subsystems; reactions are grouped by the subsystem or pathway that their identifiers have in BiGG, VMH, KEGG or MetaCyc, so a group may be only a fragment of its pathway.

reaction | equation | compartment | EC | gene rule | PMID
Phosphoenolpyruvate:D-erythrose-4-phosphate C-(1-carboxyvinyl)transferase (phosphate hydrolysing, 2-carboxy-2-oxoethyl-forming) | H2O + Phosphoenolpyruvate + D-Erythrose4-phosphate → Phosphate + DAHP | cytosol | 2.5.1.54, 4.1.2.15 | - | -
2-Dehydro-3-deoxy-D-arabino-heptonate 7-phosphate phosphate-lyase (cyclyzing) | DAHP → Phosphate + 5-Dehydroquinate | cytosol | 4.2.3.4 | - | -
3-Dehydroquinate hydro-lyase | 5-Dehydroquinate → H2O + 3-Dehydroshikimate | cytosol | 4.2.1.10 | - | -
3-Dehydroshikimate hydro-lyase | 3-Dehydroshikimate → H2O + Protocatechuate | cytosol | 4.2.1.118 | - | -